One subsystem of AGORA2 Actinobacillus pleuropneumoniae serovar 7 str AP76, a genome-scale metabolic model of Actinobacillus pleuropneumoniae serovar 7 str AP76, version 2.01: 19 reactions and 12 genes.

1. acetyl-CoA C-acyltransferase (butanoyl-CoA) (r), EC 2.3.1.16
   Acetyl-CoA + Butanoyl-CoA ⇌ 3-Oxohexanoyl-CoA + CoA  (cytosol)
   Genes: APP7_RS04810 or (WP_005617388.1 or APP7_RS04810)
   MetaNetX MNXR343

2. acetyl-CoA C-acyltransferase (hexanoyl-CoA) (r), EC 2.3.1.16
   Acetyl-CoA + Hexanoyl-CoA (n-C6:0CoA) ⇌ 3-Oxooctanoyl-CoA + CoA  (cytosol)
   Genes: APP7_RS04810
   MetaNetX MNXR344

3. acetyl-CoA C-acyltransferase (octanoyl-CoA) (r), EC 2.3.1.16
   Acetyl-CoA + Octanoyl-CoA (n-C8:0CoA) ⇌ 3-Oxodecanoyl-CoA + CoA  (cytosol)
   Genes: APP7_RS04810
   MetaNetX MNXR345

4. acetyl-CoA C-acyltransferase (decanoyl-CoA) (r), EC 2.3.1.16
   Acetyl-CoA + Decanoyl-CoA (n-C10:0CoA) ⇌ 3-Oxododecanoyl-CoA + CoA  (cytosol)
   Genes: APP7_RS04810
   MetaNetX MNXR346

5. acetyl-CoA C-acyltransferase (dodecanoyl-CoA) (r), EC 2.3.1.16
   Acetyl-CoA + Dodecanoyl-CoA (n-C12:0CoA) ⇌ 3-Oxotetradecanoyl-CoA + CoA  (cytosol)
   Genes: APP7_RS04810
   MetaNetX MNXR347

6. acetyl-CoA C-acyltransferase (tetradecanoyl-CoA) (r), EC 2.3.1.16
   Acetyl-CoA + Tetradecanoyl-CoA (n-C14:0CoA) ⇌ 3-oxopalmitoyl-CoA(4-) + CoA  (cytosol)
   Genes: APP7_RS04810
   MetaNetX MNXR348

7. O-Acylcarnitine acylhydrolase
   H2O + O-Acylcarnitine ⇌ R total + L-Carnitine + H+  (cytosol)
   Genes: WP_012478522.1

8. Acetyl Coenzyme A Carboxylase, EC 6.4.1.2
   Acetyl-CoA + ATP + Bicarbonate → ADP + H+ + Malonyl-CoA + phosphate  (cytosol)
   Genes: WP_005618405.1
   Rhea 11311; KEGG R00742; MetaNetX MNXR95219

9. Malonyl Coenzyme A-Acp Transacylase, EC 2.3.1.85
   acyl carrier protein + Malonyl-CoA ⇌ CoA + Malonyl-[acyl-carrier protein]  (cytosol)
   Genes: WP_005606093.1 or APP7_RS10865
   MetaNetX MNXR35619

10. Acylcoa Hydrolase, Cis, Cis-11, 14-Eicosadienoyl Coenzyme A
   cis,cis-11,14-eicosadienoyl-CoA + H2O → CoA + Cis,Cis-11,14-Eicosadienoic Acid + H+  (cytosol)
   Genes: APP7_RS06400 or WP_005617692.1

11. (13Z,16Z)-Docosadi-13,16-enoyl-CoA hydrolase
   (13Z,16Z)-Docosadi-13,16-enoyl-CoA + H2O ⇌ CoA + 13,16-Docosadienoic acid + 2 H+  (cytosol)
   Genes: APP7_RS06400 or WP_005617692.1

12. fatty-acyl-ACP hydrolase, EC 3.1.2.21
   H2O + Octanoyl-ACP (n-C8:0ACP) → acyl carrier protein + H+ + octanoate (n-C8:0)  (cytosol)
   Genes: APP7_RS06400 or WP_005617692.1
   MetaNetX MNXR82687

13. Acetyl Coenzyme A Acp Transacylase, EC 2.3.1.38
   acyl carrier protein + Acetyl-CoA ⇌ Acetyl-ACP + CoA  (cytosol)
   Genes: unknown gene and APP7_RS07410
   MetaNetX MNXR35617

14. fatty-acyl-ACP hydrolase
   Decanoyl-ACP (n-C10:0ACP) + H2O ⇌ acyl carrier protein + caprate + H+  (cytosol)
   Genes: APP7_RS06400 or WP_005617692.1

15. (3S)-3-Hydroxyacyl-CoA:NAD+ oxidoreductase
   (S)-3-Hydroxyacyl-CoA + NAD+ ⇌ 3-Oxoacyl-CoA + H+ + NADH  (cytosol)
   Genes: APP7_RS04815

16. Palmitoyl Coenzyme A Hydrolase, EC 3.1.2.2
   clupanodonyl CoA + H2O → clupanodonic acid + CoA + H+  (cytosol)
   Genes: WP_005617692.1 or APP7_RS06400

17. Palmitoyl Coenzyme A Hydrolase, EC 3.1.2.2
   11Z,14Z,17Z-Eicosatrienoyl Coenzyme A + H2O → 11,14,17-Eicosatrienoic acid + CoA + H+  (cytosol)
   Genes: WP_005617692.1 or APP7_RS06400

18. Palmitoyl Coenzyme A Hydrolase, EC 3.1.2.2
   adrenyl coenzyme A + H2O → adrenic acid + CoA + H+  (cytosol)
   Genes: WP_005617692.1 or APP7_RS06400

19. Palmitoyl-CoA:retinol O-acyltransferase
   O2 + Palmitoyl-CoA (n-C16:0CoA) + All-trans-Retinol → Retinyl Palmitate + CoA + H2O  (cytosol)
   Genes: WP_005604046.1 or APP7_RS03485

Subsystem: Fatty acid oxidation